Nicotinate and nicotinamide metabolism in an organism or community that the file does not name
Subsystem of S38_minglc_871_04-11-2021 (andreas-wagner-uzh/community-assembly-2022), a genome-scale metabolic model of an organism or community that the file does not name. It holds 4 reactions.
The model file names no subsystems; reactions are grouped by the subsystem or pathway that their identifiers have in BiGG, VMH, KEGG or MetaCyc, so a group may be only a fragment of its pathway.

reaction | equation | compartment | EC | gene rule | PMID
Nicotinate D-ribonucleotide:pyrophosphate phosphoribosyltransferase | PPi + Nicotinate ribonucleotide ⇌ H+ + PRPP + Niacin | cytosol | - | - | -
nicotinate:NADP+ 6-oxidoreductase (hydroxylating) | H2O + NADP + Niacin → NADPH + H+ + 6-Hydroxynicotinate | cytosol | - | - | -
L-aspartate:NAD+ oxidoreductase (deaminating) | NAD + L-Aspartate → NADH + H+ + iasp | cytosol | - | - | -
L-aspartate:NADP+ oxidoreductase (deaminating) | NADP + L-Aspartate → NADPH + H+ + iasp | cytosol | - | - | -